A KEGG organism pathway
Organism: Pseudomonas antarctica (Prokaryotes > Bacteria > other Gammaproteobacteria > Pseudomonas) (part 4 of 10)
Derived from the reference map by orthology, which does not show that the pathway is active here.

[Reaction sequence 36]
4. Nicotinate D-ribonucleotide <=> Deamino-NAD+. ATP + Nicotinate D-ribonucleotide <=> Diphosphate + Deamino-NAD+ (R03005, EC 2.7.7.18). Catalysed by nicotinate-nucleotide adenylyltransferase: A7J50_5142.
5. Deamino-NAD+ <=> NAD+. ATP + Deamino-NAD+ + Ammonia <=> AMP + Diphosphate + NAD+ (R00189, EC 6.3.1.5). Catalysed by NAD+ synthase: A7J50_0531.

[Reaction sequence 37]
1. Pantothenate <=> D-4'-Phosphopantothenate. ATP + Pantothenate <=> ADP + D-4'-Phosphopantothenate (R03018, EC 2.7.1.33). Catalysed by type III pantothenate kinase: A7J50_5265.
2. D-4'-Phosphopantothenate <=> (R)-4'-Phosphopantothenoyl-L-cysteine. CTP + D-4'-Phosphopantothenate + L-Cysteine <=> CMP + Diphosphate + (R)-4'-Phosphopantothenoyl-L-cysteine (R04231, EC 6.3.2.5). Catalysed by phosphopantothenoylcysteine decarboxylase / phosphopantothenate---cysteine ligase: A7J50_5717.
3. (R)-4'-Phosphopantothenoyl-L-cysteine <=> Pantetheine 4'-phosphate. (R)-4'-Phosphopantothenoyl-L-cysteine <=> Pantetheine 4'-phosphate + CO2 (R03269, EC 4.1.1.36). Catalysed by phosphopantothenoylcysteine decarboxylase / phosphopantothenate---cysteine ligase: A7J50_5717.
4. Pantetheine 4'-phosphate <=> Dephospho-CoA. ATP + Pantetheine 4'-phosphate <=> Diphosphate + Dephospho-CoA (R03035, EC 2.7.7.3). Catalysed by pantetheine-phosphate adenylyltransferase: A7J50_5521.
5. Dephospho-CoA <=> CoA. ATP + Dephospho-CoA <=> ADP + CoA (R00130, EC 2.7.1.24). Catalysed by dephospho-CoA kinase: A7J50_0795.

[Reaction sequence 38]
1. Pimeloyl-[acyl-carrier protein] <=> 8-Amino-7-oxononanoate. Pimeloyl-[acyl-carrier protein] + L-Alanine <=> 8-Amino-7-oxononanoate + Acyl-carrier protein + CO2 (R10124, EC 2.3.1.47). Catalysed by 8-amino-7-oxononanoate synthase: A7J50_5346.
2. New starting compound: Pimeloyl-CoA <=> 8-Amino-7-oxononanoate. Pimeloyl-CoA + L-Alanine <=> 8-Amino-7-oxononanoate + CoA + CO2 (R03210, EC 2.3.1.47). Catalysed by 8-amino-7-oxononanoate synthase: A7J50_5346.
3. 8-Amino-7-oxononanoate <=> 7,8-Diaminononanoate. S-Adenosyl-L-methionine + 8-Amino-7-oxononanoate <=> S-Adenosyl-4-methylthio-2-oxobutanoate + 7,8-Diaminononanoate (R03231, EC 2.6.1.62). Catalysed by adenosylmethionine---8-amino-7-oxononanoate aminotransferase: A7J50_5455.
4. 7,8-Diaminononanoate <=> Dethiobiotin. ATP + 7,8-Diaminononanoate + CO2 <=> ADP + Orthophosphate + Dethiobiotin (R03182, EC 6.3.3.3). Catalysed by dethiobiotin synthetase: A7J50_5343.
5. Dethiobiotin <=> Biotin. Dethiobiotin + Sulfur donor + 2 S-Adenosyl-L-methionine + 2 e- + 2 H+ <=> Biotin + 2 L-Methionine + 2 5'-Deoxyadenosine (R01078, EC 2.8.1.6). Catalysed by biotin synthase: A7J50_5347.

[Reaction sequence 39]
1. 3,4-Dihydroxyphenylacetate <=> 2-Hydroxy-5-carboxymethylmuconate semialdehyde. 3,4-Dihydroxyphenylacetate + Oxygen <=> 2-Hydroxy-5-carboxymethylmuconate semialdehyde (R03303, EC 1.13.11.15). Catalysed by 3,4-dihydroxyphenylacetate 2,3-dioxygenase: A7J50_3681.
2. 2-Hydroxy-5-carboxymethylmuconate semialdehyde <=> 5-Carboxymethyl-2-hydroxymuconate. 2-Hydroxy-5-carboxymethylmuconate semialdehyde + NAD+ + H2O <=> 5-Carboxymethyl-2-hydroxymuconate + NADH + H+ (R04418, EC 1.2.1.60). Catalysed by 5-carboxymethyl-2-hydroxymuconic-semialdehyde dehydrogenase: A7J50_3680.
3. 5-Carboxymethyl-2-hydroxymuconate <=> 5-Carboxy-2-oxohept-3-enedioate (R04379, EC 5.3.3.10). Catalysed by 5-carboxymethyl-2-hydroxymuconate isomerase: A7J50_1622, A7J50_3682.
4. 5-Carboxy-2-oxohept-3-enedioate <=> 2-Hydroxyhepta-2,4-dienedioate. 5-Carboxy-2-oxohept-3-enedioate <=> 2-Hydroxyhepta-2,4-dienedioate + CO2 (R04380, EC 4.1.1.68). Catalysed by 5-oxopent-3-ene-1,2,5-tricarboxylate decarboxylase / 2-hydroxyhepta-2,4-diene-1,7-dioate isomerase: A7J50_3678, A7J50_3679.
5. 2-Hydroxyhepta-2,4-dienedioate <=> 2-Oxohept-3-enedioate. 2-Oxohept-3-enedioate <=> 2-Hydroxyhepta-2,4-dienedioate (R04134, EC 5.3.3.-). Catalysed by 5-oxopent-3-ene-1,2,5-tricarboxylate decarboxylase / 2-hydroxyhepta-2,4-diene-1,7-dioate isomerase: A7J50_3678, A7J50_3679.

[Reaction sequence 40]
1. D-Galactonate <=> 2-Dehydro-3-deoxy-D-galactonate. D-Galactonate <=> 2-Dehydro-3-deoxy-D-galactonate + H2O (R03033, EC 4.2.1.6). Catalysed by galactonate dehydratase: A7J50_0033, A7J50_2680.
2. 2-Dehydro-3-deoxy-D-galactonate <=> 2-Dehydro-3-deoxy-6-phospho-D-galactonate. ATP + 2-Dehydro-3-deoxy-D-galactonate <=> ADP + 2-Dehydro-3-deoxy-6-phospho-D-galactonate (R03387, EC 2.7.1.58). Catalysed by 2-dehydro-3-deoxygalactonokinase: A7J50_0031.
3. 2-Dehydro-3-deoxy-6-phospho-D-galactonate <=> D-Glyceraldehyde 3-phosphate. 2-Dehydro-3-deoxy-6-phospho-D-galactonate <=> Pyruvate + D-Glyceraldehyde 3-phosphate (R01064, EC 4.1.2.21). Catalysed by 2-dehydro-3-deoxyphosphogalactonate aldolase: A7J50_0032.
4. D-Glyceraldehyde 3-phosphate <=> 3-Phospho-D-glyceroyl phosphate. Reaction R01061 (A7J50_1691, A7J50_4734), as in step 5 of reaction sequence 18.
5. 3-Phospho-D-glyceroyl phosphate <=> 3-Phospho-D-glycerate. Reaction R01512 (A7J50_5431), as in step 4 of reaction sequence 18.

[Reaction sequence 41]
1. L-Arginine <=> N2-Succinyl-L-arginine. Succinyl-CoA + L-Arginine <=> CoA + N2-Succinyl-L-arginine (R00832, EC 2.3.1.109). Catalysed by arginine N-succinyltransferase: A7J50_4518, A7J50_4519.
2. N2-Succinyl-L-arginine <=> N2-Succinyl-L-ornithine. N2-Succinyl-L-arginine + 2 H2O <=> N2-Succinyl-L-ornithine + CO2 + 2 Ammonia (R04189, EC 3.5.3.23). Catalysed by succinylarginine dihydrolase: A7J50_4516.
3. N2-Succinyl-L-ornithine <=> N-Succinyl-L-glutamate 5-semialdehyde. N2-Succinyl-L-ornithine + 2-Oxoglutarate <=> N-Succinyl-L-glutamate 5-semialdehyde + L-Glutamate (R04217, EC 2.6.1.81). Catalysed by succinylornithine aminotransferase: A7J50_4520.
4. N-Succinyl-L-glutamate 5-semialdehyde <=> N-Succinyl-L-glutamate. N-Succinyl-L-glutamate 5-semialdehyde + NAD+ + H2O <=> N-Succinyl-L-glutamate + NADH + H+ (R05049, EC 1.2.1.71). Catalysed by succinylglutamic semialdehyde dehydrogenase: A7J50_4517.
5. N-Succinyl-L-glutamate <=> L-Glutamate. N-Succinyl-L-glutamate + H2O <=> L-Glutamate + Succinate (R00411, EC 3.5.1.96). Catalysed by succinylglutamate desuccinylase: A7J50_4514.

[Reaction sequence 42]
1. GTP <=> (8S)-3',8-Cyclo-7,8-dihydroguanosine 5'-triphosphate. GTP + S-Adenosyl-L-methionine + Reduced acceptor <=> (8S)-3',8-Cyclo-7,8-dihydroguanosine 5'-triphosphate + 5'-Deoxyadenosine + L-Methionine + Acceptor (R09394, EC 4.1.99.22). Catalysed by GTP 3',8-cyclase: A7J50_4461.
2. (8S)-3',8-Cyclo-7,8-dihydroguanosine 5'-triphosphate <=> Precursor Z. (8S)-3',8-Cyclo-7,8-dihydroguanosine 5'-triphosphate + H2O <=> Precursor Z + Diphosphate (R11372, EC 4.6.1.17). Catalysed by cyclic pyranopterin monophosphate synthase: A7J50_0997.
3. Precursor Z <=> Molybdopterin. Precursor Z + 2 Thiocarboxy-[sulfur-carrier protein] <=> Molybdopterin + 2 Sulfur-carrier protein (R09395, EC 2.8.1.12). Catalysed by molybdopterin synthase catalytic subunit: A7J50_0999.
4. Molybdopterin <=> Adenylated molybdopterin. ATP + Molybdopterin <=> Diphosphate + Adenylated molybdopterin (R09726, EC 2.7.7.75). Catalysed by molybdopterin adenylyltransferase: A7J50_1904.
5. Adenylated molybdopterin <=> Molybdoenzyme molybdenum cofactor. Adenylated molybdopterin + Molybdate <=> Molybdoenzyme molybdenum cofactor + AMP + H2O (R09735, EC 2.10.1.1). Catalysed by molybdopterin molybdotransferase: A7J50_1905.

[Reaction sequence 43]
1. L-Glutamate <=> 4-Aminobutanoate. L-Glutamate <=> 4-Aminobutanoate + CO2 (R00261, EC 4.1.1.15). Catalysed by glutamate decarboxylase: A7J50_2754.
2. 4-Aminobutanoate <=> Succinate semialdehyde. 4-Aminobutanoate + 2-Oxoglutarate <=> Succinate semialdehyde + L-Glutamate (R01648, EC 2.6.1.19). Catalysed by 4-aminobutyrate aminotransferase / (S)-3-amino-2-methylpropionate transaminase / 5-aminovalerate transaminase: A7J50_1126; 5-aminovalerate/4-aminobutyrate aminotransferase: A7J50_0191.
3. Succinate semialdehyde <=> Succinate. Succinate semialdehyde + NAD+ + H2O <=> Succinate + NADH + H+ (R00713, EC 1.2.1.16, 1.2.1.24). Catalysed by succinate-semialdehyde dehydrogenase / glutarate-semialdehyde dehydrogenase: A7J50_0190, A7J50_2666, A7J50_2940; succinate-semialdehyde dehydrogenase: A7J50_3890. Alternatively: Succinate semialdehyde + NADP+ + H2O <=> Succinate + NADPH + H+ (R00714, EC 1.2.1.16, 1.2.1.79). Catalysed by succinate-semialdehyde dehydrogenase / glutarate-semialdehyde dehydrogenase: A7J50_0190, A7J50_2666, A7J50_2940; succinate-semialdehyde dehydrogenase: A7J50_3890.

[Reaction sequence 44]
1. IMP <=> N6-(1,2-Dicarboxyethyl)-AMP. GTP + IMP + L-Aspartate <=> GDP + Orthophosphate + N6-(1,2-Dicarboxyethyl)-AMP (R01135, EC 6.3.4.4). Catalysed by adenylosuccinate synthase: A7J50_0512.
2. N6-(1,2-Dicarboxyethyl)-AMP <=> AMP. N6-(1,2-Dicarboxyethyl)-AMP <=> Fumarate + AMP (R01083, EC 4.3.2.2). Catalysed by adenylosuccinate lyase: A7J50_3448.
3. AMP <=> ADP. ATP + AMP <=> 2 ADP (R00127, EC 2.7.4.3). Catalysed by adenylate kinase: A7J50_1286.
4. ADP <=> ATP. ATP + NDP <=> ADP + Nucleoside triphosphate (R00331, EC 2.7.4.6). Catalysed by nucleoside-diphosphate kinase: A7J50_4829.

[Reaction sequence 45]
1. D-Ribulose 5-phosphate <=> D-Arabinose 5-phosphate. D-Arabinose 5-phosphate <=> D-Ribulose 5-phosphate (R01530, EC 5.3.1.13). Catalysed by arabinose-5-phosphate isomerase: A7J50_0891.
2. D-Arabinose 5-phosphate <=> 3-Deoxy-D-manno-octulosonate 8-phosphate. 3-Deoxy-D-manno-octulosonate 8-phosphate + Orthophosphate <=> Phosphoenolpyruvate + D-Arabinose 5-phosphate + H2O (R03254, EC 2.5.1.55). Catalysed by 2-dehydro-3-deoxyphosphooctonate aldolase (KDO 8-P synthase): A7J50_1426.
3. 3-Deoxy-D-manno-octulosonate 8-phosphate <=> 3-Deoxy-D-manno-octulosonate. 3-Deoxy-D-manno-octulosonate 8-phosphate + H2O <=> 3-Deoxy-D-manno-octulosonate + Orthophosphate (R03350, EC 3.1.3.45). Catalysed by 3-deoxy-D-manno-octulosonate 8-phosphate phosphatase (KDO 8-P phosphatase): A7J50_0890.
4. 3-Deoxy-D-manno-octulosonate <=> CMP-3-deoxy-D-manno-octulosonate. CTP + 3-Deoxy-D-manno-octulosonate <=> Diphosphate + CMP-3-deoxy-D-manno-octulosonate (R03351, EC 2.7.7.38). Catalysed by 3-deoxy-manno-octulosonate cytidylyltransferase (CMP-KDO synthetase): A7J50_3403.

[Reaction sequence 46]
1. beta-D-Glucose 6-phosphate <=> D-Glucono-1,5-lactone 6-phosphate. Reaction R02736 (A7J50_3247, A7J50_4608), as in step 1 of reaction sequence 6.
2. D-Glucono-1,5-lactone 6-phosphate <=> 6-Phospho-D-gluconate. Reaction R02035 (A7J50_4607, A7J50_3221), as in step 2 of reaction sequence 6.
3. 6-Phospho-D-gluconate <=> 2-Dehydro-3-deoxy-6-phospho-D-gluconate. 6-Phospho-D-gluconate <=> 2-Dehydro-3-deoxy-6-phospho-D-gluconate + H2O (R02036, EC 4.2.1.12). Catalysed by phosphogluconate dehydratase: A7J50_4733.
4. 2-Dehydro-3-deoxy-6-phospho-D-gluconate <=> D-Glyceraldehyde 3-phosphate + Pyruvate (R05605, EC 4.1.2.14). Catalysed by 2-dehydro-3-deoxyphosphogluconate aldolase / (4S)-4-hydroxy-2-oxoglutarate aldolase: A7J50_4606.

[Reaction sequence 47]
1. Sulfate <=> Adenylyl sulfate. ATP + Sulfate <=> Diphosphate + Adenylyl sulfate (R00529, EC 2.7.7.4). Catalysed by bifunctional enzyme CysN/CysC: A7J50_0766, A7J50_4230; sulfate adenylyltransferase subunit 2: A7J50_0765, A7J50_4229.
2. Adenylyl sulfate <=> 3'-Phosphoadenylyl sulfate. ATP + Adenylyl sulfate <=> ADP + 3'-Phosphoadenylyl sulfate (R00509, EC 2.7.1.25). Catalysed by bifunctional enzyme CysN/CysC: A7J50_0766, A7J50_4230.
3. 3'-Phosphoadenylyl sulfate <=> Sulfite. Thioredoxin + 3'-Phosphoadenylyl sulfate <=> Thioredoxin disulfide + Sulfite + Adenosine 3',5'-bisphosphate (R02021, EC 1.8.4.8). Catalysed by phosphoadenosine phosphosulfate reductase: A7J50_4341.
4. Sulfite <=> Hydrogen sulfide. Hydrogen sulfide + 3 NADP+ + 3 H2O <=> Sulfite + 3 NADPH + 3 H+ (R00858, EC 1.8.1.2). Catalysed by sulfite reductase (NADPH) flavoprotein alpha-component: A7J50_0812, A7J50_2910; sulfite reductase (NADPH) hemoprotein beta-component: A7J50_2421.

[Reaction sequence 48]
1. Glycine + Lipoylprotein <=> [Protein]-S8-aminomethyldihydrolipoyllysine + CO2 (R03425, EC 1.4.4.2). Catalysed by glycine cleavage system P protein (glycine dehydrogenase): A7J50_4659.
2. [Protein]-S8-aminomethyldihydrolipoyllysine + Tetrahydrofolate <=> Dihydrolipoylprotein + 5,10-Methylenetetrahydrofolate + Ammonia (R04125, EC 2.1.2.10). Catalysed by glycine cleavage system T protein (aminomethyltransferase): A7J50_4661, A7J50_5605.
3. Dihydrolipoylprotein <=> Lipoylprotein. Dihydrolipoylprotein + NAD+ <=> Lipoylprotein + NADH + H+ (R03815, EC 1.8.1.4). Catalysed by dihydrolipoyl dehydrogenase: A7J50_1956, A7J50_3622.
4. From the substrate of step 2: Glycine + Tetrahydrofolate <=> Ammonia + 5,10-Methylenetetrahydrofolate. Glycine + Tetrahydrofolate + NAD+ <=> 5,10-Methylenetetrahydrofolate + Ammonia + CO2 + NADH + H+ (R01221, EC 1.4.1.27). Catalysed by glycine cleavage system P protein (glycine dehydrogenase): A7J50_4659; dihydrolipoyl dehydrogenase: A7J50_1956, A7J50_3622; glycine cleavage system T protein (aminomethyltransferase): A7J50_4661, A7J50_5605; glycine cleavage system H protein: A7J50_4658, A7J50_5604.

[Reaction sequence 49]
1. Catechol <=> cis,cis-Muconate. Catechol + Oxygen <=> cis,cis-Muconate (R00817, EC 1.13.11.1). Catalysed by catechol 1,2-dioxygenase: A7J50_4935.
2. cis,cis-Muconate <=> (S)-5-Oxo-2,5-dihydrofuran-2-acetate (R06989, EC 5.5.1.1). Catalysed by muconate cycloisomerase: A7J50_4937.
3. (S)-5-Oxo-2,5-dihydrofuran-2-acetate <=> 2-Oxo-2,3-dihydrofuran-5-acetate (R06990, EC 5.3.3.4). Catalysed by muconolactone D-isomerase: A7J50_4936.
4. 2-Oxo-2,3-dihydrofuran-5-acetate <=> 3-Oxoadipate. 2-Oxo-2,3-dihydrofuran-5-acetate + H2O <=> 3-Oxoadipate (R02991, EC 3.1.1.24). Catalysed by 3-oxoadipate enol-lactonase: A7J50_1510, A7J50_4214.

[Reaction sequence 50]
1. 3-Methyl-2-oxobutanoic acid + Acetyl-CoA <=> alpha-Isopropylmalate. alpha-Isopropylmalate + CoA <=> Acetyl-CoA + 3-Methyl-2-oxobutanoic acid + H2O (R01213, EC 2.3.3.13). Catalysed by 2-isopropylmalate synthase: A7J50_4818.
2. alpha-Isopropylmalate => (2R,3S)-3-Isopropylmalate. alpha-Isopropylmalate <=> 2-Isopropylmaleate + H2O (R03968, EC 4.2.1.33). Catalysed by 3-isopropylmalate/(R)-2-methylmalate dehydratase large subunit: A7J50_2049, A7J50_3877; 3-isopropylmalate/(R)-2-methylmalate dehydratase small subunit: A7J50_2050, A7J50_3876. Then: (2R,3S)-3-Isopropylmalate <=> 2-Isopropylmaleate + H2O (R04001, EC 4.2.1.33). Catalysed by 3-isopropylmalate/(R)-2-methylmalate dehydratase large subunit: A7J50_2049, A7J50_3877; 3-isopropylmalate/(R)-2-methylmalate dehydratase small subunit: A7J50_2050, A7J50_3876.
3. (2R,3S)-3-Isopropylmalate <=> 4-Methyl-2-oxopentanoate. (2R,3S)-3-Isopropylmalate + NAD+ <=> (2S)-2-Isopropyl-3-oxosuccinate + NADH + H+ (R04426, EC 1.1.1.85). Catalysed by 3-isopropylmalate dehydrogenase: A7J50_3874. Then: 4-Methyl-2-oxopentanoate + CO2 <=> (2S)-2-Isopropyl-3-oxosuccinate (R01652). Non-enzymatic.

[Reaction sequence 51 (genes listed for only part of it)]
1. Acetyl-CoA <=> Malonyl-CoA. ATP + Acetyl-CoA + HCO3- <=> ADP + Orthophosphate + Malonyl-CoA (R00742, EC 6.4.1.2). Catalysed by acetyl-CoA carboxylase, biotin carboxylase subunit: A7J50_0599; acetyl-CoA carboxylase carboxyl transferase subunit alpha: A7J50_1423; acetyl-CoA carboxylase carboxyl transferase subunit beta: A7J50_3868; acetyl-CoA carboxylase biotin carboxyl carrier protein: A7J50_0600.
2. Malonyl-CoA <=> Malonyl-[acyl-carrier protein]. Malonyl-CoA + Acyl-carrier protein <=> CoA + Malonyl-[acyl-carrier protein] (R01626, EC 2.3.1.39). Catalysed by [acyl-carrier-protein] S-malonyltransferase: A7J50_4471.
3. From the substrate of step 1: Acetyl-CoA <=> Acetyl-[acyl-carrier protein]. Reaction R01624. No gene is listed for this step.
4. Acetyl-[acyl-carrier protein] + Malonyl-[acyl-carrier protein] <=> Acetoacetyl-[acp]. Reaction R04355 (A7J50_0412, A7J50_1970, A7J50_0409, A7J50_4468), as in step 1 of reaction sequence 1.
  Alternative to steps 3-4: Acetyl-CoA + Malonyl-[acyl-carrier protein] <=> Acetoacetyl-[acp]. Acetyl-CoA + Malonyl-[acyl-carrier protein] <=> Acetoacetyl-[acp] + CoA + CO2 (R10707, EC 2.3.1.180). Catalysed by 3-oxoacyl-[acyl-carrier-protein] synthase III: A7J50_4130.

[Reaction sequence 52]
1. D-Glucose 1-phosphate <=> dTDP-glucose. dTTP + D-Glucose 1-phosphate <=> Diphosphate + dTDP-glucose (R02328, EC 2.7.7.24). Catalysed by glucose-1-phosphate thymidylyltransferase: A7J50_4227, A7J50_4242.
2. dTDP-glucose <=> dTDP-4-oxo-6-deoxy-D-glucose. dTDP-glucose <=> dTDP-4-oxo-6-deoxy-D-glucose + H2O (R06513, EC 4.2.1.46). Catalysed by dTDP-glucose 4,6-dehydratase: A7J50_0284, A7J50_4244.
3. dTDP-4-oxo-6-deoxy-D-glucose <=> dTDP-4-dehydro-beta-L-rhamnose (R06514, EC 5.1.3.13). Catalysed by dTDP-4-dehydrorhamnose 3,5-epimerase: A7J50_0283, A7J50_4241.
4. dTDP-4-dehydro-beta-L-rhamnose <=> dTDP-L-rhamnose. dTDP-L-rhamnose + NADP+ <=> dTDP-4-dehydro-beta-L-rhamnose + NADPH + H+ (R02777, EC 1.1.1.133). Catalysed by dTDP-4-dehydrorhamnose reductase: A7J50_4228, A7J50_4243, A7J50_5208.

[Reaction sequence 53]
1. Octanoyl-[acp] <=> [Lipoyl-carrier protein E2]-N6-octanoyl-L-lysine. Octanoyl-[acp] + Lipoyl-carrier protein E2 <=> [Lipoyl-carrier protein E2]-N6-octanoyl-L-lysine + Acyl-carrier protein (R12427, EC 2.3.1.181). Catalysed by lipoyl(octanoyl) transferase: A7J50_5133.
2. [Lipoyl-carrier protein E2]-N6-octanoyl-L-lysine <=> Enzyme N6-(dihydrolipoyl)lysine. [Lipoyl-carrier protein E2]-N6-octanoyl-L-lysine + [Fe-S] cluster scaffold protein carrying a [4Fe-4S]2+ cluster + 2 S-Adenosyl-L-methionine + 2 Reduced [2Fe-2S] ferredoxin + 8 H+ <=> Enzyme N6-(dihydrolipoyl)lysine + [Fe-S] cluster scaffold protein + 2 Hydrogen sulfide + 4 Fe2+ + 2 L-Methionine + 2 5'-Deoxyadenosine + 2 Oxidized [2Fe-2S] ferredoxin (R12423, EC 2.8.1.8). Catalysed by lipoyl synthase: A7J50_5132.
3. From the substrate of step 1: Octanoyl-[acp] <=> [Glycine cleavage system H]-N6-octanoyl-L-lysine. Octanoyl-[acp] + Glycine cleavage system H <=> [Glycine cleavage system H]-N6-octanoyl-L-lysine + Acyl-carrier protein (R12428, EC 2.3.1.181). Catalysed by lipoyl(octanoyl) transferase: A7J50_5133.
4. [Glycine cleavage system H]-N6-octanoyl-L-lysine <=> Dihydrolipoylprotein. [Glycine cleavage system H]-N6-octanoyl-L-lysine + [Fe-S] cluster scaffold protein carrying a [4Fe-4S]2+ cluster + 2 S-Adenosyl-L-methionine + 2 Reduced [2Fe-2S] ferredoxin + 8 H+ <=> Dihydrolipoylprotein + [Fe-S] cluster scaffold protein + 2 Hydrogen sulfide + 4 Fe2+ + 2 L-Methionine + 2 5'-Deoxyadenosine + 2 Oxidized [2Fe-2S] ferredoxin (R12424, EC 2.8.1.8). Catalysed by lipoyl synthase: A7J50_5132.

[Reaction sequence 54]
1. Hydroxyproline <=> cis-4-Hydroxy-D-proline (R03296, EC 5.1.1.8). Catalysed by 4-hydroxyproline epimerase: A7J50_3071.
2. cis-4-Hydroxy-D-proline <=> 1-Pyrroline-4-hydroxy-2-carboxylate. cis-4-Hydroxy-D-proline + Acceptor <=> 1-Pyrroline-4-hydroxy-2-carboxylate + Reduced acceptor (R11428, EC 1.5.99.-). Catalysed by D-hydroxyproline dehydrogenase: A7J50_3074.
3. 1-Pyrroline-4-hydroxy-2-carboxylate <=> 2,5-Dioxopentanoate. 1-Pyrroline-4-hydroxy-2-carboxylate + H2O <=> 2,5-Dioxopentanoate + Ammonia (R02280, EC 3.5.4.22). Catalysed by 1-pyrroline-4-hydroxy-2-carboxylate deaminase: A7J50_3072.
4. 2,5-Dioxopentanoate <=> 2-Oxoglutarate. 2,5-Dioxopentanoate + NADP+ + H2O <=> 2-Oxoglutarate + NADPH + H+ (R00264, EC 1.2.1.26, 1.2.1.3). Catalysed by aldehyde dehydrogenase (NAD+): A7J50_2074; 2,5-dioxopentanoate dehydrogenase: A7J50_3073, A7J50_3354.

[Reaction sequence 55]
1. GMP <=> Guanosine. GMP + H2O <=> Guanosine + Orthophosphate (R01227, EC 3.1.3.5, 3.1.3.-). Catalysed by 5'-nucleotidase: A7J50_1859; 5'/3'-nucleotidase: A7J50_1435; GMP/IMP 5'-nucleotidase: A7J50_0277.
2. Guanosine <=> Guanine. Guanosine + Orthophosphate <=> Guanine + alpha-D-Ribose 1-phosphate (R02147, EC 2.4.2.1). Catalysed by purine-nucleoside/S-methyl-5'-thioadenosine phosphorylase / adenosine deaminase: A7J50_0692, A7J50_0786; purine/pyrimidine-nucleoside phosphorylase: A7J50_4077.
3. Guanine <=> Xanthine. Guanine + H2O <=> Xanthine + Ammonia (R01676, EC 3.5.4.3). Catalysed by guanine deaminase: A7J50_4290.
4. Xanthine <=> Urate. Reaction R02103 (A7J50_5071, A7J50_5072, A7J50_4287, A7J50_4288, A7J50_5073), as in step 7 of reaction sequence 31.

[Reaction sequence 56]
1. 1,6-Anhydro-N-acetyl-beta-muramate <=> N-Acetylmuramic acid 6-phosphate. ATP + 1,6-Anhydro-N-acetyl-beta-muramate + H2O <=> ADP + N-Acetylmuramic acid 6-phosphate (R12755, EC 2.7.1.170). Catalysed by anhydro-N-acetylmuramic acid kinase: A7J50_5270.
2. N-Acetylmuramic acid 6-phosphate <=> N-Acetylmuramate. N-Acetylmuramic acid 6-phosphate + H2O <=> N-Acetylmuramate + Orthophosphate (R11785, EC 3.1.3.105). Catalysed by N-acetyl-D-muramate 6-phosphate phosphatase: A7J50_1796.
3. N-Acetylmuramate <=> N-Acetylmuramic acid alpha-1-phosphate. N-Acetylmuramate + ATP <=> N-Acetylmuramic acid alpha-1-phosphate + ADP (R11024, EC 2.7.1.221). Catalysed by N-acetylmuramate 1-kinase: A7J50_5299.
4. N-Acetylmuramic acid alpha-1-phosphate <=> UDP-N-acetylmuramate. N-Acetylmuramic acid alpha-1-phosphate + UTP <=> UDP-N-acetylmuramate + Diphosphate (R11025, EC 2.7.7.99). Catalysed by N-acetyl-alpha-D-muramate 1-phosphate uridylyltransferase: A7J50_5298.

[Reaction sequence 57]
1. 3-Phospho-D-glycerate <=> 3-Phosphonooxypyruvate. 3-Phospho-D-glycerate + NAD+ <=> 3-Phosphonooxypyruvate + NADH + H+ (R01513, EC 1.1.1.95). Catalysed by D-3-phosphoglycerate dehydrogenase / 2-oxoglutarate reductase: A7J50_5557.
2. 3-Phosphonooxypyruvate <=> O-Phospho-L-serine. O-Phospho-L-serine + 2-Oxoglutarate <=> 3-Phosphonooxypyruvate + L-Glutamate (R04173, EC 2.6.1.52). Catalysed by phosphoserine aminotransferase: A7J50_1801.
3. O-Phospho-L-serine <=> L-Serine. O-Phospho-L-serine + H2O <=> L-Serine + Orthophosphate (R00582, EC 3.1.3.3). Catalysed by phosphoserine phosphatase: A7J50_0492.

[Reaction sequence 58]
1. Chorismate <=> Prephenate (R01715, EC 5.4.99.5). Catalysed by chorismate mutase: A7J50_0332; chorismate mutase / prephenate dehydratase: A7J50_1802.
2. Prephenate <=> Phenylpyruvate. Prephenate <=> Phenylpyruvate + H2O + CO2 (R01373, EC 4.2.1.51, 4.2.1.91). Catalysed by cyclohexadienyl dehydratase: A7J50_1636; chorismate mutase / prephenate dehydratase: A7J50_1802.
3. Phenylpyruvate <=> L-Phenylalanine. L-Phenylalanine + 2-Oxoglutarate <=> Phenylpyruvate + L-Glutamate (R00694, EC 2.6.1.1, 2.6.1.57, 2.6.1.9). Catalysed by aspartate aminotransferase: A7J50_2704; aspartate aminotransferase: A7J50_4141; histidinol-phosphate aminotransferase: A7J50_0901, A7J50_1803, A7J50_4875; aromatic-amino-acid transaminase: A7J50_3887.

[Reaction sequence 59]
1. Chorismate <=> Prephenate. Reaction R01715 (A7J50_0332, A7J50_1802), as in step 1 of reaction sequence 58.
2. Prephenate <=> L-Arogenate. Oxaloacetate + L-Arogenate <=> L-Aspartate + Prephenate (R01731, EC 2.6.1.57). Catalysed by aromatic-amino-acid transaminase: A7J50_3887.
3. L-Arogenate <=> L-Tyrosine. L-Arogenate + NAD+ <=> L-Tyrosine + CO2 + NADH + H+ (R00732, EC 1.3.1.43). Catalysed by cyclohexadieny/prephenate dehydrogenase / 3-phosphoshikimate 1-carboxyvinyltransferase: A7J50_1804.

[Reaction sequence 60]
1. L-Glutamate <=> L-Glutamyl 5-phosphate. ATP + L-Glutamate <=> ADP + L-Glutamyl 5-phosphate (R00239, EC 2.7.2.11). Catalysed by glutamate 5-kinase: A7J50_4912.
2. L-Glutamyl 5-phosphate <=> L-Glutamate 5-semialdehyde. L-Glutamate 5-semialdehyde + Orthophosphate + NADP+ <=> L-Glutamyl 5-phosphate + NADPH + H+ (R03313, EC 1.2.1.41). Catalysed by glutamate-5-semialdehyde dehydrogenase: A7J50_5143.
3. L-Glutamate 5-semialdehyde <=> (S)-1-Pyrroline-5-carboxylate. L-Glutamate 5-semialdehyde <=> (S)-1-Pyrroline-5-carboxylate + H2O (R03314). Non-enzymatic.
4. (S)-1-Pyrroline-5-carboxylate <=> L-Proline. L-Proline + NADP+ <=> (S)-1-Pyrroline-5-carboxylate + NADPH + H+ (R01251, EC 1.5.1.2). Catalysed by pyrroline-5-carboxylate reductase: A7J50_5495.

[Reaction sequence 61]
1. alpha-D-Glucose <=> alpha-D-Glucose 6-phosphate. ATP + alpha-D-Glucose <=> ADP + alpha-D-Glucose 6-phosphate (R01786, EC 2.7.1.2). Catalysed by glucokinase: A7J50_4732.
2. alpha-D-Glucose 6-phosphate <=> D-Glucose 1-phosphate. D-Glucose 1-phosphate <=> alpha-D-Glucose 6-phosphate (R00959, EC 5.4.2.2). Catalysed by phosphoglucomutase: A7J50_2774; phosphomannomutase / phosphoglucomutase: A7J50_5720.
3. D-Glucose 1-phosphate <=> UDP-glucose. UTP + D-Glucose 1-phosphate <=> Diphosphate + UDP-glucose (R00289, EC 2.7.7.9). Catalysed by UTP--glucose-1-phosphate uridylyltransferase: A7J50_3024.

[Reaction sequence 62]
1. Choline <=> Betaine aldehyde. Choline + Acceptor <=> Betaine aldehyde + Reduced acceptor (R01025, EC 1.1.99.1). Catalysed by choline dehydrogenase: A7J50_5412.
2. Betaine aldehyde <=> Betaine. Betaine aldehyde + NAD+ + H2O <=> Betaine + NADH + 2 H+ (R02565, EC 1.2.1.8). Catalysed by betaine-aldehyde dehydrogenase: A7J50_1625, A7J50_5411. Alternatively: Betaine aldehyde + NADP+ + H2O <=> Betaine + NADPH + 2 H+ (R02566, EC 1.2.1.8). Catalysed by betaine-aldehyde dehydrogenase: A7J50_1625, A7J50_5411.

[Reaction sequence 63]
1. Nitrate <=> Nitrite. Nitrite + Acceptor + H2O <=> Nitrate + Reduced acceptor (R00798, EC 1.7.99.-). Catalysed by assimilatory nitrate reductase catalytic subunit: A7J50_4307.
2. Nitrite <=> Ammonia. Ammonia + 3 NAD+ + 2 H2O <=> Nitrite + 3 NADH + 3 H+ (R00787, EC 1.7.1.4). Catalysed by nitrite reductase [NAD(P)H] small subunit: A7J50_4306; nitrite reductase [NAD(P)H] large subunit: A7J50_4305. Alternatively: Ammonia + 3 NADP+ + 2 H2O <=> Nitrite + 3 NADPH + 3 H+ (R00789, EC 1.7.1.4). Catalysed by nitrite reductase [NAD(P)H] small subunit: A7J50_4306; nitrite reductase [NAD(P)H] large subunit: A7J50_4305.

[Reaction sequence 64]
1. Phosphatidate <=> CDP-diacylglycerol. CTP + Phosphatidate <=> Diphosphate + CDP-diacylglycerol (R01799, EC 2.7.7.41). Catalysed by phosphatidate cytidylyltransferase: A7J50_1412, A7J50_5846.
2. CDP-diacylglycerol <=> Phosphatidylserine. CDP-diacylglycerol + L-Serine <=> CMP + Phosphatidylserine (R01800, EC 2.7.8.8). Catalysed by CDP-diacylglycerol---serine O-phosphatidyltransferase: A7J50_2747; CDP-diacylglycerol---serine O-phosphatidyltransferase: A7J50_4965.
3. Phosphatidylserine <=> Phosphatidylethanolamine. Phosphatidylserine <=> Phosphatidylethanolamine + CO2 (R02055, EC 4.1.1.65). Catalysed by phosphatidylserine decarboxylase: A7J50_0493.

[Reaction sequence 65]
1. Carbamoyl phosphate + L-Ornithine <=> L-Citrulline. Carbamoyl phosphate + L-Ornithine <=> Orthophosphate + L-Citrulline (R01398, EC 2.1.3.3). Catalysed by ornithine carbamoyltransferase: A7J50_1144, A7J50_4654.
2. L-Citrulline + L-Aspartate <=> N-(L-Arginino)succinate. ATP + L-Citrulline + L-Aspartate <=> AMP + Diphosphate + N-(L-Arginino)succinate (R01954, EC 6.3.4.5). Catalysed by argininosuccinate synthase: A7J50_1153.
3. N-(L-Arginino)succinate <=> L-Arginine + Fumarate. N-(L-Arginino)succinate <=> Fumarate + L-Arginine (R01086, EC 4.3.2.1). Catalysed by argininosuccinate lyase: A7J50_4537, A7J50_5666.

[Reaction sequence 66]
1. D-Arginine <=> 5-Guanidino-2-oxopentanoate. D-Arginine + Acceptor + H2O <=> 5-Guanidino-2-oxopentanoate + Ammonia + Reduced acceptor (R11018, EC 1.4.99.6). Catalysed by D-arginine dehydrogenase: A7J50_2220.
2. 5-Guanidino-2-oxopentanoate <=> L-Arginine. 5-Guanidino-2-oxopentanoate + NADH + H+ + Ammonia <=> L-Arginine + NAD+ + H2O (R11031, EC 1.4.1.25). Catalysed by L-arginine dehydrogenase: A7J50_2221. Alternatively: 5-Guanidino-2-oxopentanoate + NADPH + H+ + Ammonia <=> L-Arginine + NADP+ + H2O (R11032, EC 1.4.1.25). Catalysed by L-arginine dehydrogenase: A7J50_2221.

[Reaction sequence 67]
1. UDP-N-acetyl-alpha-D-glucosamine <=> UDP-2-acetamido-4-dehydro-2,6-dideoxyglucose. UDP-N-acetyl-alpha-D-glucosamine <=> UDP-2-acetamido-4-dehydro-2,6-dideoxyglucose + H2O (R10266, EC 4.2.1.135). Catalysed by UDP-N-acetylglucosamine 4,6-dehydratase: A7J50_1821.
2. UDP-2-acetamido-4-dehydro-2,6-dideoxyglucose <=> UDP-2-acetamido-2,6-dideoxy-alpha-D-glucose. UDP-2-acetamido-4-dehydro-2,6-dideoxyglucose + NADPH + H+ <=> UDP-2-acetamido-2,6-dideoxy-alpha-D-glucose + NADP+ (R12556, EC 1.1.1.426). Catalysed by UDP-N-acetyl-alpha-D-quinovosamine dehydrogenase: A7J50_1818. Alternatively: UDP-2-acetamido-4-dehydro-2,6-dideoxyglucose + NADH + H+ <=> UDP-2-acetamido-2,6-dideoxy-alpha-D-glucose + NAD+ (R12760, EC 1.1.1.426). Catalysed by UDP-N-acetyl-alpha-D-quinovosamine dehydrogenase: A7J50_1818.

Name of this pathway: Metabolic pathways - Pseudomonas antarctica
KEGG pathway panr01100
